iECB_1328 (pascalaldo/bigg_models_data): Alanine and Aspartate Metabolism
Organism: an organism or community that the file does not name
9 reactions and 12 genes.
The model file names no subsystems; reactions are grouped by the subsystem or pathway that their identifiers have in BiGG, VMH, KEGG or MetaCyc, so a group may be only a fragment of its pathway.

1. alanine racemase (ALAR), EC 5.1.1.1
   L-Alanine <=> D-Alanine  (cytosol)
   Genes: ECB_01165 or ECB_03925

2. D-Amino acid dehydrogenase (DAAD), EC 1.4.99.1
   D-Alanine + FAD + H2O => FADH2 + Ammonium + Pyruvate  (cytosol)
   Genes: ECB_01164

3. L-alanine transaminase (ALATA_L), EC 2.6.1.2
   2-Oxoglutarate + L-Alanine <=> L-Glutamate + Pyruvate  (cytosol)
   Genes: ECB_02215 or ECB_02289

4. aspartate transaminase (ASPTA), EC 2.6.1.1
   2-Oxoglutarate + L-Aspartate <=> L-Glutamate + Oxaloacetate  (cytosol)
   Genes: ECB_00932

5. L-asparaginase (ASNNpp), EC 3.5.1.1, 3.5.1.38, 3.5.5.4
   L-Asparagine + H2O => L-Aspartate + Ammonium  (periplasm)
   Genes: ECB_02787

6. L-asparaginase (ASNN), EC 3.5.1.1, 3.5.1.38, 3.5.5.4
   L-Asparagine + H2O => L-Aspartate + Ammonium  (cytosol)
   Genes: ECB_01736 or ECB_00795

7. asparagine synthase (glutamine-hydrolysing) (ASNS1), EC 6.3.5.4
   L-Aspartate + ATP + L-Glutamine + H2O => AMP + L-Asparagine + L-Glutamate + H+ + Diphosphate  (cytosol)
   Genes: ECB_00631

8. asparagine synthetase (ASNS2), EC 6.3.1.1, 6.3.5.4
   L-Aspartate + ATP + Ammonium => AMP + L-Asparagine + H+ + Diphosphate  (cytosol)
   Genes: ECB_03628

9. L-aspartase (ASPT), EC 4.3.1.1
   L-Aspartate => Fumarate + Ammonium  (cytosol)
   Genes: ECB_04009